386585.154 (emmamglass/ProbioticsAndWomensHealth): Chloroalkane and chloroalkene degradation
Organism: Escherichia coli O157:H7 str. Sakai
5 reactions and 10 genes.
The model file names no subsystems; reactions are grouped by the subsystem or pathway that their identifiers have in BiGG, VMH, KEGG or MetaCyc, so a group may be only a fragment of its pathway.
Gene identifiers with a prefix, such as dia:Dtpsy_1592, appear to be sequence matches in KEGG and can belong to other species.

reaction | equation | compartment | EC | gene rule | PMID
rxn03669_c: cis-1,3-Dichloropropene chlorohydrolase | cis-1,3-Dichloropropene + H2O <=> H+ + Cl- + cis-3-Chloro-2-propene-1-ol | cytosol | 3.8.1.5 | dia:Dtpsy_1592 | -
rxn03596_c: 1,2-Dichloroethane halidohydrolase | Dutch liquid + H2O <=> 2-Chloroethanol + H+ + Cl- | cytosol | 3.8.1.5 | dia:Dtpsy_1592 | -
rxn03668_c: trans-1,3-Dichloropropene chlorohydrolase | trans-1,3-Dichloropropene + H2O <=> trans-3-Chloro-2-propene-1-ol + H+ + Cl- | cytosol | 3.8.1.5 | dia:Dtpsy_1592 | -
rxn14089_c: cis-3-Chloro-2-propene-1-ol:NAD+ oxidoreductase | cis-3-Chloro-2-propene-1-ol + NAD <=> cis-3-Chloroallyl aldehyde + NADH + H+ | cytosol | 1.1.1.1 | pnl:PNK_1829 or ece:Z0456 or ecs:ECs2082 or hya:HY04AAS1_1631 or msl:Msil_1821 or eco:b1241 or trb:HB776_05105 or ece:Z5010 | -
rxn33272_c: Formaldehyde dehydrogenase | H2O + NAD + Formaldehyde <=> NADH + Formate + 2 H+ | cytosol | 1.2.1.46 | malk:MalAC0309_0109 | -